One subsystem of Evidenced-Zma-Model_SEED_model (cropsinsilico/tissue-specific-FBA-models), a genome-scale metabolic model of Zea mays: 18 reactions and 17 genes.
The model file names no subsystems; reactions are grouped by the subsystem or pathway that their identifiers have in BiGG, VMH, KEGG or MetaCyc, so a group may be only a fragment of its pathway.

1. Malonyl-CoA:4-Coumaroyl-CoA malonyltransferase(cyclizing), EC 2.3.1.74
   3 Malonyl-CoA + 4-Coumaroyl-CoA + 3 H+ => 4 CoA + 3 CO2 + Isosalipurpol  (cytosol_0)
   Genes: GRMZM2G151227_T01.CDS

2. flavanone lyase (decyclizing), EC 5.5.1.6
   Isosalipurpol => Naringenin  (cytosol_0)
   Genes: GRMZM2G119186_T01.CDS or GRMZM2G155329_T01.CDS or GRMZM2G119186_T02.CDS or GRMZM2G155329_T02.CDS

3. flavanone,2-oxoglutarate:oxygen oxidoreductase (3-hydroxylating), EC 1.14.11.9
   O2 + Naringenin + 2-Oxoglutarate => Aromadendrin + Succinate + CO2  (cytosol_0)
   Genes: GRMZM2G062396_T01.CDS or GRMZM2G069298_T01.CDS or GRMZM2G152801_T01.CDS or GRMZM2G152801_T02.CDS

4. flavanone,2-oxoglutarate:oxygen oxidoreductase (3-hydroxylating), EC 1.14.11.9
   O2 + Eriodictyol + 2-Oxoglutarate <=> Succinate + Taxifolin + CO2  (cytosol_0)
   Genes: GRMZM2G062396_T01.CDS

5. dihydroflavonol,2-oxoglutarate:oxygen oxidoreductase, EC 1.14.11.23
   O2 + Taxifolin + 2-Oxoglutarate => Succinate + H2O + Quercetin + CO2 + H+  (cytosol_0)
   Genes: GRMZM2G069298_T01.CDS or GRMZM2G152801_T01.CDS or GRMZM2G152801_T02.CDS

6. leucocyanidin:NADP+ 4-oxidoreductase, EC 1.1.1.219
   NADP + Resivit <=> NADPH + H+ + Taxifolin  (cytosol_0)
   Genes: GRMZM2G026930_T03.CDS or GRMZM2G026930_T02.CDS or GRMZM2G026930_T01.CDS or GRMZM2G013726_T01.CDS or GRMZM2G026930_T04.CDS

7. flavonoid,NADPH:oxygen oxidoreductase (3'-hydroxylating), EC 1.14.13.21
   NADPH + Aromadendrin + H+ + O2 => NADP + H2O + Taxifolin  (cytosol_0)
   Genes: GRMZM2G025832_T01.CDS or GRMZM2G049424_T01.CDS or GRMZM2G160763_T01.CDS

8. dihydroflavonol,2-oxoglutarate:oxygen oxidoreductase, EC 1.14.11.23
   Aromadendrin + O2 + 2-Oxoglutarate => Succinate + H2O + 3,4',5,7-Tetrahydroxyflavone + CO2 + H+  (cytosol_0)
   Genes: GRMZM2G069298_T01.CDS or GRMZM2G152801_T01.CDS or GRMZM2G152801_T02.CDS

9. flavanone lyase (decyclizing), EC 5.5.1.6
   Isosalipurpol => Naringenin  (nucleus_0)
   Genes: GRMZM2G119186_T01.CDS or GRMZM2G155329_T01.CDS or GRMZM2G119186_T02.CDS or GRMZM2G155329_T02.CDS

10. flavanone lyase (decyclizing), EC 5.5.1.6
   Isosalipurpol => Naringenin  (endoplasmic_Reticulum_0)
   Genes: GRMZM2G119186_T01.CDS or GRMZM2G155329_T01.CDS or GRMZM2G119186_T02.CDS or GRMZM2G155329_T02.CDS

11. flavanone lyase (decyclizing), EC 5.5.1.6
   Isoliquiritigenin <=> Liquiritigenin  (cytosol_0)
   Genes: GRMZM2G119186_T01.CDS or GRMZM2G155329_T01.CDS or GRMZM2G119186_T02.CDS or GRMZM2G155329_T02.CDS

12. flavanone lyase (decyclizing), EC 5.5.1.6
   Isoliquiritigenin => Liquiritigenin  (nucleus_0)
   Genes: GRMZM2G119186_T01.CDS or GRMZM2G155329_T01.CDS or GRMZM2G119186_T02.CDS or GRMZM2G155329_T02.CDS

13. flavanone lyase (decyclizing), EC 5.5.1.6
   Isoliquiritigenin => Liquiritigenin  (endoplasmic_Reticulum_0)
   Genes: GRMZM2G119186_T01.CDS or GRMZM2G155329_T01.CDS or GRMZM2G119186_T02.CDS or GRMZM2G155329_T02.CDS

14. RXN-3221, EC 5.5.1.6
   Isoliquiritigenin => Liquiritigenin  (plastid_0)
   Genes: GRMZM2G119186_T01.CDS or GRMZM2G155329_T01.CDS or GRMZM2G119186_T02.CDS or GRMZM2G155329_T02.CDS

15. RXN-527, EC 1.14.11.23
   Taxifolin + O2 + 2-Oxoglutarate => H2O + Quercetin + CO2 + Succinate + H+  (endoplasmic_Reticulum_0)
   Genes: GRMZM2G069298_T01.CDS or GRMZM2G152801_T01.CDS or GRMZM2G152801_T02.CDS

16. RXN1F-93, EC 1.14.11.23
   Aromadendrin + O2 + 2-Oxoglutarate => H2O + CO2 + 3,4',5,7-Tetrahydroxyflavone + Succinate + H+  (endoplasmic_Reticulum_0)
   Genes: GRMZM2G069298_T01.CDS or GRMZM2G152801_T01.CDS or GRMZM2G152801_T02.CDS

17. Naringenin chalcone isomerase, EC 5.5.1.6
   Isosalipurpol => Naringenin  (plastid_0)
   Genes: GRMZM2G119186_T01.CDS or GRMZM2G155329_T01.CDS or GRMZM2G119186_T02.CDS or GRMZM2G155329_T02.CDS

18. leucocyanidin,2-oxoglutarate:oxygen oxidoreductase, EC 1.14.11.19
   O2 + Resivit + 2-Oxoglutarate => Succinate + H2O + Taxifolin + CO2  (cytosol_0)
   Genes: unknown gene

Genes: GRMZM2G151227_T01.CDS, GRMZM2G069298_T01.CDS, GRMZM2G152801_T01.CDS, GRMZM2G152801_T02.CDS, GRMZM2G062396_T01.CDS, GRMZM2G119186_T01.CDS, GRMZM2G155329_T01.CDS, GRMZM2G119186_T02.CDS, GRMZM2G155329_T02.CDS, GRMZM2G025832_T01.CDS, GRMZM2G049424_T01.CDS, GRMZM2G160763_T01.CDS, GRMZM2G026930_T03.CDS, GRMZM2G026930_T02.CDS, GRMZM2G026930_T01.CDS, GRMZM2G013726_T01.CDS, GRMZM2G026930_T04.CDS

Subsystem: Flavonoid biosynthesis